521006.8 (emmamglass/Bacterial_Pathogens_GENRE_Database): Exchange and demand reactions
Organism: Neisseria gonorrhoeae NCCP11945
45 reactions.

Boundary reactions, extracellular, both ways: Ca2+; Dethiobiotin; Na+; K+; Co3+; Tetrathionate; L-Histidine; Glycerophosphoglycerol; Mg; TPP; Manganese(IV) oxide; H+; Cytochrome c3+; Ubiquinol-8; H2O; Phosphate; Sulfite; methymenaquinol 7; L-Alanine; L-Arginine; L-Asparagine; L-Aspartate; L-Cysteine; L-Glutamine; L-Glutamate; Glycine; L-Isoleucine; L-Leucine; L-Lysine; L-Methionine; L-Phenylalanine; L-Proline; L-Serine; L-Threonine; L-Tryptophan; L-Tyrosine; L-Valine; D-Glucose; Co2+; Mn2+; Fe2+; Cl-; Histidine; O2.
Boundary reactions, cytosol, leaves the system: Biomass.